A KEGG organism pathway
Organism: Candidatus Chlorohelix allophototropha (Prokaryotes > Bacteria > Chloroflexota > Chlorohelix) (part 5 of 6)
Genes are placed on KEGG's reference pathway by orthology. The organism may not use every step.

Further reactions
* Propanoyl-CoA <=> (S)-Methylmalonyl-CoA. (S)-Methylmalonyl-CoA <=> Propanoyl-CoA + CO2 (R00923, EC 4.1.1.-). Catalysed by methylmalonyl-CoA decarboxylase: scpB (OZ401_003042).
* Propanoyl-CoA <=> 2-Methylacetoacetyl-CoA. Propanoyl-CoA + Acetyl-CoA <=> CoA + 2-Methylacetoacetyl-CoA (R00927, EC 2.3.1.16). Catalysed by acetyl-CoA acyltransferase: OZ401_002592, OZ401_002749.
* 2,5-Dichloro-4-oxohex-2-enedioate <=> 2,5-Dichloro-carboxymethylenebut-2-en-4-olide. 2,5-Dichloro-carboxymethylenebut-2-en-4-olide + H2O <=> 2,5-Dichloro-4-oxohex-2-enedioate (R06835, EC 3.1.1.45). Catalysed by carboxymethylenebutenolidase: OZ401_000514, OZ401_001433.
* L-Glutamate <=> L-Glutamine. L-Glutamine + H2O <=> L-Glutamate + Ammonia (R00256, EC 3.5.1.2, 6.3.5.5). Catalysed by glutaminase: glsA (OZ401_001134); carbamoyl-phosphate synthase large subunit: carB; carbamoyl-phosphate synthase small subunit: carA; phosphoribosylformylglycinamidine synthase subunit PurQ / glutaminase: purQ.
* L-Glutamate <=> D-Glutamate (R00260, EC 5.1.1.3). Catalysed by glutamate racemase: murI (OZ401_004045).
* 2-Oxoglutarate <=> L-Glutamate. 2 L-Glutamate + NADP+ <=> L-Glutamine + 2-Oxoglutarate + NADPH + H+ (R00114, EC 1.4.1.13). Catalysed by glutamate synthase (NADPH) large chain: OZ401_000530.
* L-Glutamate <=> (S)-1-Pyrroline-5-carboxylate. (S)-1-Pyrroline-5-carboxylate + NAD+ + 2 H2O <=> L-Glutamate + NADH + H+ (R00707, EC 1.2.1.88). Catalysed by 1-pyrroline-5-carboxylate dehydrogenase: OZ401_001547, pruA.
* 2-Oxoglutarate <=> L-Glutamate. L-Glutamate + NAD+ + H2O <=> 2-Oxoglutarate + Ammonia + NADH + H+ (R00243, EC 1.4.1.3). Catalysed by glutamate dehydrogenase (NAD(P)+): OZ401_001481, OZ401_003433.
* 2-Hydroxy-3-oxopropanoate <=> 2-Dehydro-3-deoxy-D-glucarate. 2-Hydroxy-3-oxopropanoate + Pyruvate <=> 2-Dehydro-3-deoxy-D-glucarate (R03277, EC 4.1.2.20). Catalysed by 2-dehydro-3-deoxyglucarate aldolase: OZ401_001502.
* L-erythro-4-Hydroxyglutamate <=> L-1-Pyrroline-3-hydroxy-5-carboxylate. L-1-Pyrroline-3-hydroxy-5-carboxylate + NAD+ + 2 H2O <=> L-erythro-4-Hydroxyglutamate + NADH + H+ (R04444, EC 1.2.1.88). Catalysed by 1-pyrroline-5-carboxylate dehydrogenase: OZ401_001547, pruA.
* L-erythro-4-Hydroxyglutamate <=> L-1-Pyrroline-3-hydroxy-5-carboxylate. L-1-Pyrroline-3-hydroxy-5-carboxylate + NADP+ + 2 H2O <=> L-erythro-4-Hydroxyglutamate + NADPH + H+ (R04445, EC 1.2.1.88). Catalysed by 1-pyrroline-5-carboxylate dehydrogenase: OZ401_001547, pruA.
* L-erythro-4-Hydroxyglutamate <=> L-4-Hydroxyglutamate semialdehyde. L-erythro-4-Hydroxyglutamate + NADH + H+ <=> L-4-Hydroxyglutamate semialdehyde + NAD+ + H2O (R05051, EC 1.2.1.88). Catalysed by 1-pyrroline-5-carboxylate dehydrogenase: OZ401_001547, pruA.
* Glyoxylate <=> Glycolate. Glycolate + Acceptor <=> Glyoxylate + Reduced acceptor (R00476, EC 1.1.99.14). Catalysed by glycolate dehydrogenase FAD-linked subunit: OZ401_002067, OZ401_003002, OZ401_003172; glycolate dehydrogenase FAD-binding subunit: OZ401_002068, OZ401_003003; glycolate dehydrogenase iron-sulfur subunit: OZ401_002069, OZ401_003004, OZ401_003173.
* Glycine <=> L-Threonine. L-Threonine <=> Glycine + Acetaldehyde (R00751, EC 4.1.2.48). Catalysed by threonine aldolase: ltaE (OZ401_002511).
* Acetate <=> Acetyl adenylate. ATP + Acetate <=> Diphosphate + Acetyl adenylate (R00316, EC 6.2.1.1). Catalysed by acetyl-CoA synthetase: acs, OZ401_002333, OZ401_002590, OZ401_003077.
* Acetyl adenylate <=> Acetyl-CoA. Acetyl adenylate + CoA <=> AMP + Acetyl-CoA (R00236, EC 6.2.1.1). Catalysed by acetyl-CoA synthetase: acs, OZ401_002333, OZ401_002590, OZ401_003077.
* Methylphosphonate <=> alpha-D-Ribose 1-methylphosphonate 5-triphosphate. ATP + Methylphosphonate <=> alpha-D-Ribose 1-methylphosphonate 5-triphosphate + Adenine (R10185, EC 2.7.8.37). Catalysed by alpha-D-ribose 1-methylphosphonate 5-triphosphate synthase subunit PhnL: OZ401_002716, OZ401_002733; alpha-D-ribose 1-methylphosphonate 5-triphosphate synthase subunit PhnI: OZ401_002719, OZ401_002730; alpha-D-ribose 1-methylphosphonate 5-triphosphate synthase subunit PhnH: phnH (OZ401_002720), phnH (OZ401_002729); alpha-D-ribose 1-methylphosphonate 5-triphosphate synthase subunit PhnG: phnG (OZ401_002721), phnG (OZ401_002728).
* alpha-D-Ribose 1-methylphosphonate 5-triphosphate <=> alpha-D-Ribose 1-methylphosphonate 5-phosphate. alpha-D-Ribose 1-methylphosphonate 5-triphosphate + H2O <=> alpha-D-Ribose 1-methylphosphonate 5-phosphate + Diphosphate (R10186, EC 3.6.1.63). Catalysed by alpha-D-ribose 1-methylphosphonate 5-triphosphate diphosphatase: OZ401_002715, phnM (OZ401_002734).
* alpha-D-Ribose 1-methylphosphonate 5-phosphate <=> alpha-D-Ribose 1,2-cyclic phosphate 5-phosphate. alpha-D-Ribose 1-methylphosphonate 5-phosphate + S-Adenosyl-L-methionine + Reduced acceptor <=> alpha-D-Ribose 1,2-cyclic phosphate 5-phosphate + Methane + L-Methionine + 5'-Deoxyadenosine + Acceptor (R10204, EC 4.7.1.1). Catalysed by alpha-D-ribose 1-methylphosphonate 5-phosphate C-P lyase: OZ401_002718, OZ401_002731.
* Acetyl phosphate <=> Acetate. Acetyl phosphate + H2O <=> Acetate + Orthophosphate (R00317, EC 3.6.1.7). Catalysed by acylphosphatase: OZ401_003782.
* Pyruvate <=> (S)-Lactate. (S)-Lactate + NAD+ <=> Pyruvate + NADH + H+ (R00703, EC 1.1.1.27). Catalysed by L-lactate dehydrogenase: OZ401_004054.
* Pyruvate <=> L-Cysteine. L-Cysteine + H2O <=> Hydrogen sulfide + Pyruvate + Ammonia (R00782, EC 4.4.1.1). Catalysed by cystathionine gamma-lyase: OZ401_004166.
* L-Cystine <=> Thiocysteine. L-Cystine + H2O <=> Pyruvate + Ammonia + Thiocysteine (R02408, EC 4.4.1.1). Catalysed by cystathionine gamma-lyase: OZ401_004166.
* D-Alanine <=> D-Alanyl-D-alanine. ATP + 2 D-Alanine <=> ADP + Orthophosphate + D-Alanyl-D-alanine (R01150, EC 6.3.2.4). Catalysed by D-alanine-D-alanine ligase: OZ401_002158.
* L-Cysteine + [Enzyme]-cysteine <=> [Enzyme]-S-sulfanylcysteine. [Enzyme]-cysteine + L-Cysteine <=> [Enzyme]-S-sulfanylcysteine + L-Alanine (R07460, EC 2.8.1.7). Catalysed by cysteine desulfurase: OZ401_000967, OZ401_001446.
* Taurine <=> Sulfoacetaldehyde. Taurine + 2-Oxoglutarate <=> Sulfoacetaldehyde + L-Glutamate (R01684, EC 2.6.1.55). Catalysed by taurine---2-oxoglutarate transaminase: OZ401_000399.
* Phosphoenolpyruvate <=> Pyruvate. Nucleoside triphosphate + Pyruvate <=> NDP + Phosphoenolpyruvate (R02320, EC 2.7.1.40). Catalysed by pyruvate kinase: pyk.
* Phosphoenolpyruvate <=> Enolpyruvoyl-2-diphospho-5'-guanosine. Phosphoenolpyruvate + GTP <=> Enolpyruvoyl-2-diphospho-5'-guanosine + Diphosphate (R12646, EC 2.7.7.105). Catalysed by 2-phospho-L-lactate/phosphoenolpyruvate guanylyltransferase: cofC.
* Enolpyruvoyl-2-diphospho-5'-guanosine <=> Dehydro coenzyme F420-0. Enolpyruvoyl-2-diphospho-5'-guanosine + 7,8-Didemethyl-8-hydroxy-5-deazariboflavin <=> GMP + Dehydro coenzyme F420-0 (R12648, EC 2.7.8.28). Catalysed by LPPG:FO 2-phospho-L-lactate transferase: cofD.
* Glyoxylate <=> Glycolate. Glycolate + NAD+ <=> Glyoxylate + NADH + H+ (R00717, EC 1.1.1.26). Catalysed by glyoxylate reductase: OZ401_002439.
* 2-Oxoglutarate <=> Succinyl-CoA. 2-Oxoglutarate + CoA + NAD+ <=> Succinyl-CoA + CO2 + NADH + H+ (R08549, EC 1.2.1.105). Catalysed by dihydrolipoyl dehydrogenase: lpdA, OZ401_001068.
* D-Glutamate <=> D-Glutamine. D-Glutamine + H2O <=> D-Glutamate + Ammonia (R01579, EC 3.5.1.2). Catalysed by glutaminase: glsA; phosphoribosylformylglycinamidine synthase subunit PurQ / glutaminase: purQ.
* (3S)-Citramalyl-CoA <=> Itaconyl-CoA. (3S)-Citramalyl-CoA <=> Itaconyl-CoA + H2O (R02491, EC 4.2.1.56). Catalysed by itaconyl-CoA hydratase: OZ401_004534.
* (3S)-Citramalyl-CoA <=> (S)-2-Methylmalate. Succinyl-CoA + (S)-2-Methylmalate <=> Succinate + (3S)-Citramalyl-CoA (R03154, EC 2.8.3.22). Catalysed by itaconate CoA-transferase: OZ401_003419.
* 5'-Methylthioadenosine <=> 5'-S-Methyl-5'-thioinosine. 5'-Methylthioadenosine + H2O <=> 5'-S-Methyl-5'-thioinosine + Ammonia (R09660, EC 3.5.4.31). Catalysed by 5-methylthioadenosine/S-adenosylhomocysteine deaminase: OZ401_002464.
* 4-Hydroxybutanoic acid <=> 4-Hydroxybutyryl-CoA. 4-Hydroxybutanoic acid + Acetyl-CoA <=> 4-Hydroxybutyryl-CoA + Acetate (R05336, EC 2.8.3.-). Catalysed by 4-hydroxybutyrate CoA-transferase: OZ401_001460.
* 2-Methylpropanoyl-CoA <=> 2-Methylprop-2-enoyl-CoA. 2-Methylpropanoyl-CoA + Acceptor <=> 2-Methylprop-2-enoyl-CoA + Reduced acceptor (R02661, EC 1.3.8.1, 1.3.8.7). Catalysed by butyryl-CoA dehydrogenase: OZ401_001878, OZ401_002029, OZ401_002281, OZ401_003798; acyl-CoA dehydrogenase: OZ401_001328, OZ401_001449, OZ401_001877, OZ401_004535.
* Phenylpyruvate <=> 2-Hydroxyphenylacetate. Phenylpyruvate + Oxygen <=> 2-Hydroxyphenylacetate + CO2 (R01372, EC 1.13.11.27). Catalysed by 4-hydroxyphenylpyruvate dioxygenase: hppD.
* L-Phenylalanine <=> 2-Phenylacetamide. L-Phenylalanine + Oxygen <=> 2-Phenylacetamide + CO2 (R00698, EC 1.11.1.21). Catalysed by catalase-peroxidase: katG (OZ401_004964).
* L-Phenylalanine <=> Phenethylamine. L-Phenylalanine <=> Phenethylamine + CO2 (R00699, EC 4.1.1.28). Catalysed by aromatic-L-amino-acid/L-tryptophan decarboxylase: OZ401_004331.
* Mandelonitrile <=> Prunasin. Prunasin + H2O <=> Mandelonitrile + D-Glucose (R02558, EC 3.2.1.21). Catalysed by beta-glucosidase: OZ401_004133.
* Prunasin <=> Amygdalin. Prunasin + D-Glucose <=> Amygdalin + H2O (R02985, EC 3.2.1.21). Catalysed by beta-glucosidase: OZ401_004133.
* Quercetin <=> Isoquercitrin. Isoquercitrin + H2O <=> Quercetin + beta-D-Glucose (R13065, EC 3.2.1.21). Catalysed by beta-glucosidase: OZ401_004133.
* 4-Coumaryl alcohol <=> p-Hydroxyphenyl lignin (R04007, EC 1.11.1.21). Catalysed by catalase-peroxidase: katG.
* Coniferyl alcohol <=> Guaiacyl lignin (R02596, EC 1.11.1.21). Catalysed by catalase-peroxidase: katG.
* Sinapyl alcohol <=> Syringyl lignin (R03919, EC 1.11.1.21). Catalysed by catalase-peroxidase: katG.
* Itaconate <=> Itaconyl-CoA. ATP + Itaconate + CoA <=> ADP + Orthophosphate + Itaconyl-CoA (R02404, EC 6.2.1.5). Catalysed by succinyl-CoA synthetase alpha subunit: sucD; succinyl-CoA synthetase beta subunit: sucC.
* Itaconate <=> Itaconyl-CoA. Succinyl-CoA + Itaconate <=> Succinate + Itaconyl-CoA (R02407, EC 2.8.3.-). Catalysed by itaconate CoA-transferase: OZ401_003419.
* Glycerone phosphate <=> Methylglyoxal. Glycerone phosphate <=> Methylglyoxal + Orthophosphate (R01016, EC 4.2.3.3). Catalysed by methylglyoxal synthase: OZ401_001390.
* D-Fructose 6-phosphate <=> D-Fructose 1,6-bisphosphate. Diphosphate + D-Fructose 6-phosphate <=> Orthophosphate + D-Fructose 1,6-bisphosphate (R00764, EC 2.7.1.90). Catalysed by ATP-dependent phosphofructokinase / diphosphate-dependent phosphofructokinase: OZ401_001882, OZ401_004676.
* GTP <=> Guanosine 3'-diphosphate 5'-triphosphate. ATP + GTP <=> AMP + Guanosine 3'-diphosphate 5'-triphosphate (R00429, EC 2.7.6.5). Catalysed by GTP diphosphokinase / guanosine-3',5'-bis(diphosphate) 3'-diphosphatase: OZ401_001875.
* Guanosine 3'-diphosphate 5'-triphosphate <=> Guanosine 3',5'-bis(diphosphate). Guanosine 3'-diphosphate 5'-triphosphate + H2O <=> Guanosine 3',5'-bis(diphosphate) + Orthophosphate (R03409, EC 3.6.1.11, 3.6.1.40). Catalysed by exopolyphosphatase / guanosine-5'-triphosphate,3'-diphosphate pyrophosphatase: OZ401_001115.
* Guanosine 3',5'-bis(diphosphate) <=> GDP. Guanosine 3',5'-bis(diphosphate) + H2O <=> GDP + Diphosphate (R00336, EC 3.1.7.2). Catalysed by GTP diphosphokinase / guanosine-3',5'-bis(diphosphate) 3'-diphosphatase: OZ401_001875.
* GDP <=> GTP. GTP + Pyruvate <=> GDP + Phosphoenolpyruvate (R00430, EC 2.7.1.40). Catalysed by pyruvate kinase: pyk.
* GTP <=> 3',5'-Cyclic GMP. GTP <=> 3',5'-Cyclic GMP + Diphosphate (R00434, EC 4.6.1.1). Catalysed by adenylate cyclase: OZ401_003291.
* Guanine <=> GMP. GMP + Diphosphate <=> Guanine + 5-Phospho-alpha-D-ribose 1-diphosphate (R01229, EC 2.4.2.8). Catalysed by hypoxanthine phosphoribosyltransferase: hpt (OZ401_002851).
* Xanthine <=> Xanthosine 5'-phosphate. Xanthosine 5'-phosphate + Diphosphate <=> Xanthine + 5-Phospho-alpha-D-ribose 1-diphosphate (R02142, EC 2.4.2.8). Catalysed by hypoxanthine phosphoribosyltransferase: hpt.
* Xanthosine 5'-phosphate <=> Xanthosine. Xanthosine 5'-phosphate + H2O <=> Xanthosine + Orthophosphate (R02719, EC 3.1.3.5). Catalysed by 5'/3'-nucleotidase: surE.
* Xanthosine <=> Xanthine. Xanthosine + Orthophosphate <=> Xanthine + alpha-D-Ribose 1-phosphate (R02297, EC 2.4.2.1). Catalysed by purine-nucleoside phosphorylase: OZ401_001742.
* GTP <=> dGTP. dGTP + Thioredoxin disulfide + H2O <=> GTP + Thioredoxin (R02020, EC 1.17.4.2). Catalysed by ribonucleoside-triphosphate reductase (thioredoxin): OZ401_003874.
* dGTP <=> dGMP. dGTP + H2O <=> dGMP + Diphosphate (R01855, EC 3.6.1.-). Catalysed by XTP/dITP diphosphohydrolase: rdgB (OZ401_002502), OZ401_003497.
* dGTP <=> Deoxyguanosine. dGTP + H2O <=> Deoxyguanosine + Triphosphate (R01856, EC 3.1.5.1). Catalysed by dGTPase: dgt (OZ401_004575).
* Deoxyguanosine <=> dGMP. dGMP + H2O <=> Deoxyguanosine + Orthophosphate (R01968, EC 3.1.3.5). Catalysed by 5'/3'-nucleotidase: surE.
* Deoxyguanosine <=> Guanine. Deoxyguanosine + Orthophosphate <=> Guanine + 2-Deoxy-D-ribose 1-phosphate (R01969, EC 2.4.2.1). Catalysed by purine-nucleoside phosphorylase: OZ401_001742.
* Tetrahydrofolate <=> 10-Formyltetrahydrofolate. 10-Formyltetrahydrofolate + H2O <=> Formate + Tetrahydrofolate (R00944, EC 3.5.1.10). Catalysed by formyltetrahydrofolate deformylase: purU (OZ401_004200).
* Tetrahydrofolate <=> 10-Formyltetrahydrofolate. L-Methionyl-tRNA + 10-Formyltetrahydrofolate <=> Tetrahydrofolate + N-Formylmethionyl-tRNA (R03940, EC 2.1.2.9). Catalysed by methionyl-tRNA formyltransferase: fmt (OZ401_000455).
* Tetrahydrofolate <=> 5,10-Methenyltetrahydrofolate. 5'-Phosphoribosylglycinamide + 5,10-Methenyltetrahydrofolate + H2O <=> 5'-Phosphoribosyl-N-formylglycinamide + Tetrahydrofolate (R04326, EC 2.1.2.2). Catalysed by phosphoribosylglycinamide formyltransferase 1: OZ401_001475.
* L-Methionine <=> Methanethiol. O-Acetyl-L-homoserine + Methanethiol <=> L-Methionine + Acetate (R00651, EC 2.5.1.49). Catalysed by O-acetylhomoserine (thiol)-lyase: OZ401_002606, OZ401_002918, OZ401_004649.
* Adenylyl sulfate <=> P1,P4-Bis(5'-adenosyl)tetraphosphate. Adenylyl sulfate + ATP <=> Sulfate + P1,P4-Bis(5'-adenosyl)tetraphosphate (R01618, EC 2.7.7.53). Catalysed by ATP adenylyltransferase: OZ401_002037.
* AMP <=> Adenosine. ATP + Adenosine <=> ADP + AMP (R00185, EC 2.7.1.20). Catalysed by adenosine kinase: OZ401_001493.
* Adenosine <=> Adenine. Adenosine + Orthophosphate <=> Adenine + alpha-D-Ribose 1-phosphate (R01561, EC 2.4.2.1). Catalysed by purine-nucleoside phosphorylase: OZ401_001742; purine-nucleoside/S-methyl-5'-thioadenosine phosphorylase / adenosine deaminase: pgeF.
* AMP <=> Adenine. AMP + Diphosphate <=> Adenine + 5-Phospho-alpha-D-ribose 1-diphosphate (R00190, EC 2.4.2.7). Catalysed by adenine phosphoribosyltransferase: OZ401_001879.
* P1,P4-Bis(5'-adenosyl)tetraphosphate <=> ADP. ADP + ATP <=> Orthophosphate + P1,P4-Bis(5'-adenosyl)tetraphosphate (R00126, EC 2.7.7.53). Catalysed by ATP adenylyltransferase: OZ401_002037.
* ATP <=> 3',5'-Cyclic AMP. ATP <=> 3',5'-Cyclic AMP + Diphosphate (R00089, EC 4.6.1.1). Catalysed by adenylate cyclase: OZ401_003291.
* 3',5'-Cyclic AMP <=> AMP. 3',5'-Cyclic AMP + H2O <=> AMP (R00191, EC 3.1.4.53). Catalysed by 3',5'-cyclic-AMP phosphodiesterase: OZ401_002064, OZ401_002735.
* ATP <=> dATP. dATP + Thioredoxin disulfide + H2O <=> ATP + Thioredoxin (R02014, EC 1.17.4.2). Catalysed by ribonucleoside-triphosphate reductase (thioredoxin): OZ401_003874.
* dATP <=> dADP. dATP + Pyruvate <=> dADP + Phosphoenolpyruvate (R01138, EC 2.7.1.40). Catalysed by pyruvate kinase: pyk.
* dADP <=> dAMP. ATP + dAMP <=> ADP + dADP (R01547, EC 2.7.4.3). Catalysed by adenylate kinase: OZ401_001422.
* dAMP <=> Deoxyadenosine. dAMP + H2O <=> Deoxyadenosine + Orthophosphate (R02088, EC 3.1.3.5). Catalysed by 5'/3'-nucleotidase: surE.
* Deoxyadenosine <=> Adenine. Deoxyadenosine + Orthophosphate <=> Adenine + 2-Deoxy-D-ribose 1-phosphate (R02557, EC 2.4.2.1). Catalysed by purine-nucleoside phosphorylase: OZ401_001742.
* dAMP <=> Deoxyadenosine. ATP + Deoxyadenosine <=> ADP + dAMP (R02089, EC 2.7.1.76). Catalysed by deoxyadenosine/deoxycytidine kinase: OZ401_001514.
* L-Methionine <=> Methanethiol. L-Methionine + H2O <=> Methanethiol + Ammonia + 2-Oxobutanoate (R00654, EC 4.4.1.11). Catalysed by methionine-gamma-lyase: OZ401_000124.
* S-Methyl-5-thio-D-ribulose 1-phosphate <=> S-Methyl-1-thio-D-xylulose 5-phosphate (R12718, EC 5.3.3.23). Catalysed by S-methyl-5-thioribulose 1-phosphate isomerase: OZ401_001861.
* S-Methyl-1-thio-D-xylulose 5-phosphate <=> 1-Deoxy-D-xylulose 5-phosphate. S-Methyl-1-thio-D-xylulose 5-phosphate + Glutathione <=> 1-Deoxy-D-xylulose 5-phosphate + S-(Methylsulfanyl)glutathione (R12946, EC 2.8.4.6). Catalysed by S-methyl-1-thioxylulose 5-phosphate methylthiotransferase: OZ401_001860.
* Cob(I)yrinate a,c diamide <=> Adenosyl cobyrinate a,c diamide. Cob(I)yrinate a,c diamide + ATP <=> Adenosyl cobyrinate a,c diamide + Triphosphate (R05220, EC 2.5.1.17). Catalysed by cob(I)alamin adenosyltransferase: cobO.
* Phytyl diphosphate <=> Geranylgeranyl diphosphate. Geranylgeranyl diphosphate + 3 H+ + 3 NADPH <=> Phytyl diphosphate + 3 NADP+ (R02063, EC 1.3.1.83). Catalysed by geranylgeranyl diphosphate/geranylgeranyl-bacteriochlorophyllide a reductase: OZ401_000757.
* 1-(5'-Phosphoribosyl)-5-amino-4-imidazolecarboxamide <=> 5-Amino-4-imidazolecarboxyamide. 1-(5'-Phosphoribosyl)-5-amino-4-imidazolecarboxamide + Diphosphate <=> 5-Amino-4-imidazolecarboxyamide + 5-Phospho-alpha-D-ribose 1-diphosphate (R04378, EC 2.4.2.7). Catalysed by adenine phosphoribosyltransferase: OZ401_001879.
* Hypoxanthine <=> Deoxyinosine. Deoxyinosine + Orthophosphate <=> Hypoxanthine + 2-Deoxy-D-ribose 1-phosphate (R02748, EC 2.4.2.1). Catalysed by purine-nucleoside phosphorylase: OZ401_001742.
* IMP <=> Hypoxanthine. IMP + Diphosphate <=> Hypoxanthine + 5-Phospho-alpha-D-ribose 1-diphosphate (R01132, EC 2.4.2.8). Catalysed by hypoxanthine phosphoribosyltransferase: hpt.
* Dimethylallyl diphosphate <=> tRNA containing 6-isopentenyladenosine. Dimethylallyl diphosphate + tRNA adenine <=> Diphosphate + tRNA containing 6-isopentenyladenosine (R01122, EC 2.5.1.75). Catalysed by tRNA dimethylallyltransferase: miaA (OZ401_000168).
* alpha-D-Glucose <=> D-Fructose (R00878, EC 5.3.1.5). Catalysed by xylose isomerase: xylA (OZ401_002138).
* D-Fructose <=> D-Fructose 6-phosphate. ATP + D-Fructose <=> ADP + D-Fructose 6-phosphate (R00760, EC 2.7.1.4). Catalysed by fructokinase: OZ401_001969, OZ401_004532.
* D-Fructose 1-phosphate <=> Glycerone phosphate. D-Fructose 1-phosphate <=> Glycerone phosphate + D-Glyceraldehyde (R02568, EC 4.1.2.13). Catalysed by fructose-bisphosphate aldolase, class I: OZ401_002814.
* beta-D-Glucose <=> beta-D-Glucose 6-phosphate. ATP + beta-D-Glucose <=> ADP + beta-D-Glucose 6-phosphate (R01600, EC 2.7.1.2). Catalysed by glucokinase: OZ401_000510, OZ401_001962, OZ401_004116.
* CTP <=> CMP. CTP + H2O <=> CMP + Diphosphate (R00515, EC 3.6.1.-). Catalysed by nucleoside triphosphate pyrophosphatase: OZ401_003540.
* CMP <=> Cytidine. CMP + H2O <=> Cytidine + Orthophosphate (R00511, EC 3.1.3.5). Catalysed by 5'/3'-nucleotidase: surE.
* Cytidine <=> Uridine. Cytidine + H2O <=> Uridine + Ammonia (R01878, EC 3.5.4.5). Catalysed by cytidine deaminase: cdd (OZ401_004127).
* Uracil <=> Pseudouridine 5'-phosphate. Uracil + D-Ribose 5-phosphate <=> Pseudouridine 5'-phosphate + H2O (R01055, EC 4.2.1.70). Catalysed by pseudouridylate synthase: OZ401_001070.
* Cytidine <=> Cytosine. Cytidine + Orthophosphate <=> Cytosine + alpha-D-Ribose 1-phosphate (R02296, EC 2.4.2.2). Catalysed by pyrimidine-nucleoside phosphorylase: OZ401_003189.
* CDP <=> CMP. ATP + CMP <=> ADP + CDP (R00512, EC 2.7.4.25). Catalysed by CMP/dCMP kinase: cmk (OZ401_003324).
* CTP <=> dCTP. dCTP + Thioredoxin disulfide + H2O <=> CTP + Thioredoxin (R02022, EC 1.17.4.2). Catalysed by ribonucleoside-triphosphate reductase (thioredoxin): OZ401_003874.
* dCTP <=> dUTP. dCTP + H2O <=> dUTP + Ammonia (R02325, EC 3.5.4.13). Catalysed by dCTP deaminase: dcd (OZ401_000039).
* dUTP <=> UTP. dUTP + Thioredoxin disulfide + H2O <=> UTP + Thioredoxin (R02023, EC 1.17.4.2). Catalysed by ribonucleoside-triphosphate reductase (thioredoxin): OZ401_003874.
* dUDP <=> dUMP. ATP + dUMP <=> ADP + dUDP (R02098, EC 2.7.4.9). Catalysed by dTMP kinase: OZ401_002969.
* L-Serine <=> L-Cysteine. L-Serine + Hydrogen sulfide <=> L-Cysteine + H2O (R00891, EC 4.2.1.22). Catalysed by cystathionine beta-synthase: OZ401_001379.
* L-Serine <=> 5,10-Methylenetetrahydromethanopterin. L-Serine + 5,6,7,8-Tetrahydromethanopterin <=> 5,10-Methylenetetrahydromethanopterin + Glycine + H2O (R09099, EC 2.1.2.1). Catalysed by glycine hydroxymethyltransferase: OZ401_001141, OZ401_002600, OZ401_004503.
* D-Glycerate <=> 2-Hydroxy-3-oxopropanoate. D-Glycerate + NAD+ <=> 2-Hydroxy-3-oxopropanoate + NADH + H+ (R01745, EC 1.1.1.60). Catalysed by 2-hydroxy-3-oxopropionate reductase: OZ401_003005.
* D-Glycerate <=> 2-Hydroxy-3-oxopropanoate. D-Glycerate + NADP+ <=> 2-Hydroxy-3-oxopropanoate + NADPH + H+ (R01747, EC 1.1.1.60). Catalysed by 2-hydroxy-3-oxopropionate reductase: OZ401_003005.
* Chitobiose <=> N-Acetyl-D-glucosamine. Chitobiose + H2O <=> 2 N-Acetyl-D-glucosamine (R00022, EC 3.2.1.52). Catalysed by beta-N-acetylhexosaminidase: OZ401_000870.
* Uroporphyrinogen I <=> Coproporphyrinogen I. Uroporphyrinogen I <=> Coproporphyrinogen I + 4 CO2 (R04972, EC 4.1.1.37). Catalysed by uroporphyrinogen decarboxylase: hemE.
* Protoporphyrin <=> Magnesium protoporphyrin. ATP + Protoporphyrin + Magnesium cation + H2O <=> ADP + Orthophosphate + Magnesium protoporphyrin + 2 H+ (R03877, EC 6.6.1.1). Catalysed by magnesium chelatase subunit H: OZ401_000973, bchH (OZ401_002459), OZ401_002810; magnesium chelatase subunit D: bchD (OZ401_002907); magnesium chelatase subunit I: OZ401_000365, bchI (OZ401_000920).
* Magnesium protoporphyrin <=> Magnesium protoporphyrin monomethyl ester. S-Adenosyl-L-methionine + Magnesium protoporphyrin <=> S-Adenosyl-L-homocysteine + Magnesium protoporphyrin monomethyl ester (R04237, EC 2.1.1.11). Catalysed by magnesium-protoporphyrin O-methyltransferase: bchM (OZ401_002809).
* Links NADPH + Magnesium protoporphyrin monomethyl ester and NADP+ + Divinylprotochlorophyllide. Magnesium protoporphyrin monomethyl ester + 3 NADPH + 3 H+ + 3 Oxygen <=> Divinylprotochlorophyllide + 3 NADP+ + 5 H2O (R10068, EC 1.14.13.81). Catalysed by magnesium-protoporphyrin IX monomethyl ester (oxidative) cyclase: acsF (OZ401_004470).
* Divinylprotochlorophyllide <=> Protochlorophyllide. Divinylprotochlorophyllide + 2 H+ <=> Protochlorophyllide (R06271). Catalysed by divinyl protochlorophyllide a 8-vinyl-reductase: bchJ (OZ401_000950).
* Chlorophyllide <=> Chlorophyll a. Chlorophyllide + Phytyl diphosphate <=> Chlorophyll a + Diphosphate (R06284, EC 2.5.1.62). Catalysed by chlorophyll/bacteriochlorophyll a synthase: chlG (OZ401_001677), OZ401_002285, chlG (OZ401_002374), OZ401_003162.
* Protochlorophyllide <=> Chlorophyllide. Chlorophyllide + Oxidized ferredoxin + 2 ADP + 2 Orthophosphate <=> Protochlorophyllide + Reduced ferredoxin + 2 ATP + 2 H2O (R06282, EC 1.3.7.7). Catalysed by light-independent protochlorophyllide reductase subunit L: bchL (OZ401_001485); light-independent protochlorophyllide reductase subunit N: bchN (OZ401_001487).
* Divinylprotochlorophyllide <=> Protochlorophyllide. Protochlorophyllide + 2 Oxidized ferredoxin <=> Divinylprotochlorophyllide + 2 Reduced ferredoxin + 2 H+ (R11519, EC 1.3.7.13). Catalysed by 3,8-divinyl protochlorophyllide a 8-vinyl-reductase (ferredoxin): OZ401_000873.
* Hydroxyproline <=> L-1-Pyrroline-3-hydroxy-5-carboxylate. Hydroxyproline + NAD+ <=> L-1-Pyrroline-3-hydroxy-5-carboxylate + NADH + H+ (R03291, EC 1.5.1.2). Catalysed by pyrroline-5-carboxylate reductase: proC.
* Hydroxyproline <=> L-1-Pyrroline-3-hydroxy-5-carboxylate. Hydroxyproline + NADP+ <=> L-1-Pyrroline-3-hydroxy-5-carboxylate + NADPH + H+ (R03293, EC 1.5.1.2). Catalysed by pyrroline-5-carboxylate reductase: proC.
* alpha-D-Ribose 1-phosphate <=> D-Ribose 5-phosphate (R01057, EC 5.4.2.2). Catalysed by phosphoglucomutase: pgm.
* UMP <=> UTP. UTP + H2O <=> UMP + Diphosphate (R00662, EC 3.6.1.-). Catalysed by nucleoside triphosphate pyrophosphatase: OZ401_003540.
* UMP <=> Uridine. UMP + H2O <=> Uridine + Orthophosphate (R00963, EC 3.1.3.5). Catalysed by 5'/3'-nucleotidase: surE.
* UMP <=> Uracil. UMP + Diphosphate <=> Uracil + 5-Phospho-alpha-D-ribose 1-diphosphate (R00966, EC 2.4.2.9). Catalysed by uracil phosphoribosyltransferase: upp (OZ401_004502).
* Thiamin diphosphate <=> Thiamin triphosphate. Thiamin diphosphate + ADP <=> Thiamin triphosphate + AMP (R11319, EC 2.7.4.3). Catalysed by adenylate kinase: OZ401_001422.
* Inositol 1-phosphate <=> myo-Inositol. Inositol 1-phosphate + H2O <=> myo-Inositol + Orthophosphate (R01185, EC 3.1.3.25). Catalysed by myo-inositol-1(or 4)-monophosphatase: OZ401_004424.
* 1-Phosphatidyl-D-myo-inositol <=> Phosphatidyl-myo-inositol monomannoside. GDP-D-mannose + 1-Phosphatidyl-D-myo-inositol <=> GDP + Phosphatidyl-myo-inositol monomannoside (R12038, EC 2.4.1.345). Catalysed by phosphatidyl-myo-inositol alpha-mannosyltransferase: OZ401_003843.
* 2-Polyprenyl-6-methoxy-1,4-benzoquinone <=> 2-Polyprenyl-3-methyl-6-methoxy-1,4-benzoquinone. 2-Polyprenyl-6-methoxy-1,4-benzoquinone + S-Adenosyl-L-methionine <=> 2-Polyprenyl-3-methyl-6-methoxy-1,4-benzoquinone + S-Adenosyl-L-homocysteine (R08774). Catalysed by demethylmenaquinone methyltransferase / 2-methoxy-6-polyprenyl-1,4-benzoquinol methylase: OZ401_000282, ubiE.
* Links Ubiquinol and Ubiquinone. 2 Ubiquinol + Oxygen + 4 H+ <=> 2 Ubiquinone + 2 H2O + 4 H+ (R11325, EC 7.1.1.7). Catalysed by cytochrome bd ubiquinol oxidase subunit I: OZ401_000490; cytochrome bd ubiquinol oxidase subunit II: cydB (OZ401_000489).
* meso-2,6-Diaminoheptanedioate <=> UDP-N-acetylmuramoyl-L-alanyl-gamma-D-glutamyl-meso-2,6-diaminopimelate. ATP + UDP-N-acetylmuramoyl-L-alanyl-D-glutamate + meso-2,6-Diaminoheptanedioate <=> ADP + Orthophosphate + UDP-N-acetylmuramoyl-L-alanyl-gamma-D-glutamyl-meso-2,6-diaminopimelate (R02788, EC 6.3.2.13). Catalysed by UDP-N-acetylmuramoyl-L-alanyl-D-glutamate--2,6-diaminopimelate ligase: OZ401_002573.
* UDP-N-acetylmuramoyl-L-alanyl-gamma-D-glutamyl-meso-2,6-diaminopimelate <=> UDP-N-acetylmuramoyl-L-alanyl-D-glutamyl-6-carboxy-L-lysyl-D-alanyl-D-alanine. ATP + UDP-N-acetylmuramoyl-L-alanyl-gamma-D-glutamyl-meso-2,6-diaminopimelate + D-Alanyl-D-alanine <=> ADP + Orthophosphate + UDP-N-acetylmuramoyl-L-alanyl-D-glutamyl-6-carboxy-L-lysyl-D-alanyl-D-alanine (R04617, EC 6.3.2.10). Catalysed by UDP-N-acetylmuramoyl-tripeptide--D-alanyl-D-alanine ligase: OZ401_002165.
* UDP-N-acetylmuramoyl-L-alanyl-D-glutamyl-6-carboxy-L-lysyl-D-alanyl-D-alanine <=> Undecaprenyl-diphospho-N-acetylmuramoyl-L-alanyl-D-glutamyl-meso-2,6-diaminopimeloyl-D-alanyl-D-alanine. UDP-N-acetylmuramoyl-L-alanyl-D-glutamyl-6-carboxy-L-lysyl-D-alanyl-D-alanine + di-trans,poly-cis-Undecaprenyl phosphate <=> UMP + Undecaprenyl-diphospho-N-acetylmuramoyl-L-alanyl-D-glutamyl-meso-2,6-diaminopimeloyl-D-alanyl-D-alanine (R05630, EC 2.7.8.13). Catalysed by phospho-N-acetylmuramoyl-pentapeptide-transferase: mraY (OZ401_002164).
* Undecaprenyl-diphospho-N-acetylmuramoyl-L-alanyl-D-glutamyl-meso-2,6-diaminopimeloyl-D-alanyl-D-alanine <=> Undecaprenyl-diphospho-N-acetylmuramoyl-(N-acetylglucosamine)-L-alanyl-D-glutamyl-meso-2,6-diaminopimeloyl-D-alanyl-D-alanine. Undecaprenyl-diphospho-N-acetylmuramoyl-L-alanyl-D-glutamyl-meso-2,6-diaminopimeloyl-D-alanyl-D-alanine + UDP-N-acetyl-alpha-D-glucosamine <=> Undecaprenyl-diphospho-N-acetylmuramoyl-(N-acetylglucosamine)-L-alanyl-D-glutamyl-meso-2,6-diaminopimeloyl-D-alanyl-D-alanine + UDP (R05032, EC 2.4.1.227). Catalysed by UDP-N-acetylglucosamine--N-acetylmuramyl-(pentapeptide) pyrophosphoryl-undecaprenol N-acetylglucosamine transferase: murG (OZ401_000117).
* Sucrose <=> D-Glucose + D-Fructose. Sucrose + H2O <=> D-Fructose + D-Glucose (R00801, EC 3.2.1.20). Catalysed by alpha-glucosidase: malZ (OZ401_001802), OZ401_002422.
* Sucrose <=> D-Fructose. Sucrose + Amylose <=> D-Fructose + Amylose (R01823, EC 2.4.1.4). Catalysed by amylosucrase: OZ401_004180.
* Cellobiose <=> D-Glucose. Cellobiose + H2O <=> 2 D-Glucose (R00306, EC 3.2.1.21). Catalysed by beta-glucosidase: OZ401_004133.
* Cellodextrin <=> Cellobiose. Cellodextrin + (n-2) H2O <=> (n-2) D-Glucose + Cellobiose (R02887, EC 3.2.1.21). Catalysed by beta-glucosidase: OZ401_004133.
* beta-D-Glucoside <=> D-Glucose. beta-D-Glucoside + H2O <=> D-Glucose + ROH (R03527, EC 3.2.1.21). Catalysed by beta-glucosidase: OZ401_004133.
* 2,5-Dioxopentanoate <=> 2-Oxoglutarate. 2,5-Dioxopentanoate + NAD+ + H2O <=> 2-Oxoglutarate + NADH + H+ (R11768, EC 1.2.1.-). Catalysed by alpha-ketoglutaric semialdehyde dehydrogenase: OZ401_003981.
* 5-Dehydro-4-deoxy-D-glucarate <=> 2-Hydroxy-3-oxopropanoate. 5-Dehydro-4-deoxy-D-glucarate <=> Pyruvate + 2-Hydroxy-3-oxopropanoate (R02754, EC 4.1.2.20). Catalysed by 2-dehydro-3-deoxyglucarate aldolase: OZ401_001502.
* O-Succinyl-L-homoserine <=> 2-Oxobutanoate. O-Succinyl-L-homoserine + H2O <=> 2-Oxobutanoate + Succinate + Ammonia (R00999, EC 2.5.1.48). Catalysed by cystathionine gamma-synthase: OZ401_002236, OZ401_003857.
* O-Succinyl-L-homoserine <=> L-Homocysteine. O-Succinyl-L-homoserine + Hydrogen sulfide <=> L-Homocysteine + Succinate (R01288, EC 2.5.1.48). Catalysed by cystathionine gamma-synthase: OZ401_002236, OZ401_003857.
* Phenylacetyl-CoA <=> Phenylacetic acid. Phenylacetyl-CoA + H2O <=> Phenylacetic acid + CoA (R09840, EC 3.1.2.-). Catalysed by acyl-CoA thioesterase: OZ401_003285.
* Formylanthranilate <=> Anthranilate. Formylanthranilate + H2O <=> Formate + Anthranilate (R00988, EC 3.5.1.9). Catalysed by arylformamidase: OZ401_001745.
* 3-Hydroxyanthranilate <=> Cinnavalininate. 2 3-Hydroxyanthranilate + 4 Oxygen <=> Cinnavalininate + 2 Superoxide + 2 Hydrogen peroxide + 2 H+ (R02670, EC 1.11.1.21). Catalysed by catalase-peroxidase: katG.
* Nicotinate D-ribonucleotide <=> Nicotinate. Nicotinate D-ribonucleotide + Diphosphate + ADP + Orthophosphate <=> Nicotinate + 5-Phospho-alpha-D-ribose 1-diphosphate + ATP + H2O + H+ (R01724, EC 6.3.4.21). Catalysed by nicotinate phosphoribosyltransferase: OZ401_004218.
* Nicotinate D-ribonucleotide <=> Nicotinate D-ribonucleoside. Nicotinate D-ribonucleotide + H2O <=> Nicotinate D-ribonucleoside + Orthophosphate (R03346, EC 3.1.3.5). Catalysed by 5'/3'-nucleotidase: surE.
* Nicotinate D-ribonucleoside <=> Nicotinate. Nicotinate D-ribonucleoside + Orthophosphate <=> Nicotinate + alpha-D-Ribose 1-phosphate + H+ (R02295, EC 2.4.2.1). Catalysed by purine-nucleoside phosphorylase: OZ401_001742.
* NAD+ <=> NADP+. ATP + NAD+ <=> ADP + NADP+ (R00104, EC 2.7.1.23). Catalysed by NAD+ kinase: OZ401_002842.
* NAD+ <=> Nicotinamide. NAD+ + Histone N6-acetyl-L-lysine + H2O <=> Nicotinamide + Histone-L-lysine + O-Acetyl-ADP-ribose + H+ (R10633, EC 2.3.1.286). Catalysed by NAD-dependent protein deacetylase/lipoamidase: OZ401_000777.
* NAD+ <=> Nicotinamide. NAD+ + Protein N6-acetyl-L-lysine + H2O <=> Nicotinamide + Protein lysine + O-Acetyl-ADP-ribose + H+ (R10634, EC 2.3.1.286). Catalysed by NAD-dependent protein deacetylase/lipoamidase: OZ401_000777.
* NAD+ <=> NADP+. NADPH + NAD+ + H+ <=> NADP+ + NADH + H+ (R13176, EC 7.1.1.1). Catalysed by proton-translocating NAD(P)+ transhydrogenase subunit alpha: OZ401_000681, OZ401_000682; proton-translocating NAD(P)+ transhydrogenase subunit beta: OZ401_000680.
* dGDP <=> dGTP. dGTP + Pyruvate <=> dGDP + Phosphoenolpyruvate (R01858, EC 2.7.1.40). Catalysed by pyruvate kinase: pyk.
* dGDP <=> dGMP. ATP + dGMP <=> ADP + dGDP (R02090, EC 2.7.4.8). Catalysed by guanylate kinase: OZ401_002971.
* dCDP <=> dCMP. ATP + dCMP <=> ADP + dCDP (R01665, EC 2.7.4.25). Catalysed by CMP/dCMP kinase: cmk.
* Links Coenzyme M + 5-Methyl-H4SPT and 2-(Methylthio)ethanesulfonate + Tetrahydrosarcinapterin. 5-Methyl-H4SPT + Coenzyme M + 2 Sodium cation(side 1) <=> Tetrahydrosarcinapterin + 2-(Methylthio)ethanesulfonate + 2 Sodium cation(side 2) (R12291, EC 7.2.1.4). Catalysed by tetrahydromethanopterin S-methyltransferase subunit A: OZ401_003859.
* Indole <=> L-Tryptophan. L-Serine + Indole <=> L-Tryptophan + H2O (R00674, EC 4.2.1.20). Catalysed by tryptophan synthase alpha chain: trpA; tryptophan synthase beta chain: trpB; tryptophan synthase beta chain: OZ401_002148.
* O-Phospho-L-serine <=> L-Cysteine. O-Phospho-L-serine + Hydrogen sulfide <=> L-Cysteine + Orthophosphate (R07274, EC 2.5.1.47). Catalysed by cysteine synthase: OZ401_002156.
* Thymine <=> Thymidine. Thymidine + Orthophosphate <=> Thymine + 2-Deoxy-D-ribose 1-phosphate (R01570, EC 2.4.2.2). Catalysed by pyrimidine-nucleoside phosphorylase: OZ401_003189.
* Thymidine <=> dTMP. ATP + Thymidine <=> ADP + dTMP (R01567, EC 2.7.1.21). Catalysed by thymidine kinase: OZ401_000317.
* dTTP <=> dTMP. dTTP + H2O <=> dTMP + Diphosphate (R11323, EC 3.6.1.-). Catalysed by nucleoside triphosphate pyrophosphatase: OZ401_003540.
* Thymidine <=> dTMP. dTMP + H2O <=> Thymidine + Orthophosphate (R01569, EC 3.1.3.5). Catalysed by 5'/3'-nucleotidase: surE.
* 3-Hydroxypimeloyl-CoA <=> 3-Oxopimeloyl-CoA. 3-Hydroxypimeloyl-CoA + NAD+ <=> 3-Oxopimeloyl-CoA + NADH + H+ (R05305, EC 1.1.1.35). Catalysed by 3-hydroxyacyl-CoA dehydrogenase: OZ401_002750.

The pathway described above: Metabolic pathways - Candidatus Chlorohelix allophototropha
KEGG pathway call01100
